One subsystem of MEint14260Balanced (celawson87/reverseEcology), a genome-scale metabolic model of an organism or community that the file does not name: 16 reactions and 3 genes.

reaction | equation | compartment | EC | gene rule | PMID
anteisoheptadecanoyl-1-acylglycerol-3-phosphate O-acyltransferase | 1-anteisoheptadecanoyl-sn-glycerol 3-phosphate + fa12coa -> 1,2-dianteisoheptadecanoyl-sn-glycerol 3-phosphate + CoA | cytoplasm | 2.3.1.51 | kb|g.236131.CDS.712 or kb|g.236131.CDS.60 or kb|g.236131.CDS.568 | -
isohexadecanoyl-1-acylglycerol-3-phosphate O-acyltransferase | 1-isohexadecanoyl-sn-glycerol 3-phosphate + fa6coa -> CoA + 1,2-diisohexadecanoyl-sn-glycerol 3-phosphate | cytoplasm | 2.3.1.51 | kb|g.236131.CDS.712 or kb|g.236131.CDS.60 or kb|g.236131.CDS.568 | -
1-octadec-7-enoyl-sn-glycerol 3-phosphate O-acyltransferase (n-C18:1) | 1-octadec-11-enoyl-sn-glycerol 3-phosphate + Octadecenoyl-ACP -> ACP + 1,2-dioctadec-11-enoyl-sn-glycerol 3-phosphate | cytoplasm | 2.3.1.51 | kb|g.236131.CDS.712 or kb|g.236131.CDS.60 or kb|g.236131.CDS.568 | -
myristoyl-1-acylglycerol-3-phosphate O-acyltransferase | 1-tetradecanoyl-sn-glycerol 3-phosphate + Myristoyl-CoA -> CoA + 1,2-ditetradecanoyl-sn-glycerol 3-phosphate | cytoplasm | 2.3.1.51 | kb|g.236131.CDS.712 or kb|g.236131.CDS.60 or kb|g.236131.CDS.568 | -
1-tetradecanoyl-sn-glycerol 3-phosphate O-acyltransferase (n-C12:0) | Dodecanoyl-ACP + 1-dodecanoyl-sn-glycerol 3-phosphate -> ACP + 1,2-didodecanoyl-sn-glycerol 3-phosphate | cytoplasm | 2.3.1.51 | kb|g.236131.CDS.712 or kb|g.236131.CDS.60 or kb|g.236131.CDS.568 | -
isoheptadecanoyl-1-acylglycerol-3-phosphate O-acyltransferase | fa11coa + 1-isoheptadecanoyl-sn-glycerol 3-phosphate -> CoA + 1,2-diisoheptadecanoyl-sn-glycerol 3-phosphate | cytoplasm | 2.3.1.51 | kb|g.236131.CDS.712 or kb|g.236131.CDS.60 or kb|g.236131.CDS.568 | -
palmitoyl-1-acylglycerol-3-phosphate O-acyltransferase | Palmitoyl-CoA + 1-hexadecanoyl-sn-glycerol 3-phosphate -> CoA + 1,2-dihexadecanoyl-sn-glycerol 3-phosphate | cytoplasm | 2.3.1.51 | kb|g.236131.CDS.712 or kb|g.236131.CDS.60 or kb|g.236131.CDS.568 | -
anteisopentadecanoyl-1-acylglycerol-3-phosphate O-acyltransferase | fa4coa + 1-anteisopentadecanoyl-sn-glycerol 3-phosphate -> CoA + 1,2-dianteisopentadecanoyl-sn-glycerol 3-phosphate | cytoplasm | 2.3.1.51 | kb|g.236131.CDS.712 or kb|g.236131.CDS.60 or kb|g.236131.CDS.568 | -
1-hexadecanoyl-sn-glycerol 3-phosphate O-acyltransferase (n-C16:0) | 1-hexadecanoyl-sn-glycerol 3-phosphate + Palmitoyl-ACP -> ACP + 1,2-dihexadecanoyl-sn-glycerol 3-phosphate | cytoplasm | 2.3.1.51 | kb|g.236131.CDS.712 or kb|g.236131.CDS.60 or kb|g.236131.CDS.568 | -
isopentadecanoyl-1-acylglycerol-3-phosphate O-acyltransferase | fa3coa + 1-isopentadecanoyl-sn-glycerol 3-phosphate -> CoA + 1,2-diisopentadecanoyl-sn-glycerol 3-phosphate | cytoplasm | 2.3.1.51 | kb|g.236131.CDS.712 or kb|g.236131.CDS.60 or kb|g.236131.CDS.568 | -
1-hexadec-7-enoyl-sn-glycerol 3-phosphate O-acyltransferase (n-C16:1) | Hexadecenoyl-ACP + 1-hexadec-9-enoyl-sn-glycerol 3-phosphate -> ACP + 1,2-dihexadec-9-enoyl-sn-glycerol 3-phosphate | cytoplasm | 2.3.1.51 | kb|g.236131.CDS.712 or kb|g.236131.CDS.60 or kb|g.236131.CDS.568 | -
1-octadecanoyl-sn-glycerol 3-phosphate O-acyltransferase (n-C18:0) | Octadecanoyl-ACP + 1-octadecanoyl-sn-glycerol 3-phosphate -> ACP + 1,2-dioctadecanoyl-sn-glycerol 3-phosphate | cytoplasm | 2.3.1.51 | kb|g.236131.CDS.712 or kb|g.236131.CDS.60 or kb|g.236131.CDS.568 | -
1-tetradec-7-enoyl-sn-glycerol 3-phosphate O-acyltransferase (n-C14:1) | Tetradecenoyl-ACP + 1-tetradec-7-enoyl-sn-glycerol 3-phosphate -> ACP + 1,2-ditetradec-7-enoyl-sn-glycerol 3-phosphate | cytoplasm | 2.3.1.51 | kb|g.236131.CDS.712 or kb|g.236131.CDS.60 or kb|g.236131.CDS.568 | -
isotetradecanoyl-1-acylglycerol-3-phosphate O-acyltransferase | fa1coa + 1-isotetradecanoyl-sn-glycerol 3-phosphate -> CoA + 1,2-diisotetradecanoyl-sn-glycerol 3-phosphate | cytoplasm | 2.3.1.51 | kb|g.236131.CDS.712 or kb|g.236131.CDS.60 or kb|g.236131.CDS.568 | -
1-tetradecanoyl-sn-glycerol 3-phosphate O-acyltransferase (n-C14:0) | 1-tetradecanoyl-sn-glycerol 3-phosphate + Myristoyl-ACP -> ACP + 1,2-ditetradecanoyl-sn-glycerol 3-phosphate | cytoplasm | 2.3.1.51 | kb|g.236131.CDS.712 or kb|g.236131.CDS.60 or kb|g.236131.CDS.568 | -
stearoyl-1-acylglycerol-3-phosphate O-acyltransferase | 1-octadecanoyl-sn-glycerol 3-phosphate + strcoa -> CoA + 1,2-dioctadecanoyl-sn-glycerol 3-phosphate | cytoplasm | 2.3.1.51 | kb|g.236131.CDS.712 or kb|g.236131.CDS.60 or kb|g.236131.CDS.568 | -

Genes: kb|g.236131.CDS.712, kb|g.236131.CDS.60, kb|g.236131.CDS.568

Subsystem: Phosphate metabolism|Glycerolipid and Glycerophospholipid Metabolism in Bacteria